gapfilled_cpd15500_c0 (C-CoMP-STC/GEM-mit1002): Inositol phosphate metabolism
Organism: an organism or community that the file does not name
3 reactions and 1 gene.
The model file names no subsystems; reactions are grouped by the subsystem or pathway that their identifiers have in BiGG, VMH, KEGG or MetaCyc, so a group may be only a fragment of its pathway.

- H2O + Inositol 1-phosphate -> Phosphate + L-Inositol in the cytosol. 1D-myo-Inositol 1-phosphate phosphohydrolase (EC 3.1.3.25), encoded by 2709.
- H2O + Inositol 4-phosphate -> Phosphate + L-Inositol in the cytosol. 1D-myo-Inositol 4-phosphate phosphohydrolase (EC 3.1.3.25), encoded by 2709.
- H+ + 5-Deoxy glucuronic acid -> H2O + DKDI in the cytosol. 3D-(3,5/4)-Trihydroxycyclohexane-1,2-dione acylhydrolase (decyclizing) (EC 3.7.1.-, 3.7.1.22), no gene assigned.